43770.575 (emmamglass/PATHGENN): Nicotinate and nicotinamide metabolism
Organism: Corynebacterium striatum
18 reactions and 24 genes.
The model file names no subsystems; reactions are grouped by the subsystem or pathway that their identifiers have in BiGG, VMH, KEGG or MetaCyc, so a group may be only a fragment of its pathway.
Identifiers like cstr:CBE89_10035 are KEGG genes, often of other species, which seem to stand in for this genome's matching genes.

- H2O + NAD → Nicotinamide ribonucleotide + AMP + 2 H+ in the cytosol. NAD diphosphatase (EC 3.6.1.22, 3.6.1.9), encoded by cstr:CBE89_10035 or mpa:MAP_3299c or pcag:NCTC12856_02066.
- H2O + Nicotinamide ribonucleotide ⇌ N-Ribosylnicotinamide + Phosphate in the cytosol. Nicotinamide ribonucleotide phosphohydrolase (EC 3.1.3.5), encoded by mlv:CVS47_03012 or tum:CBW65_15155 or ibu:IB211_02953c or bana:BARAN1_0251.
- H2O + N-Ribosylnicotinamide → Nicotinamide + beta-D-Ribofuranose + H+ in the cytosol. N-ribosylnicotinamide ribohydrolase (EC 3.2.2.-, 3.2.2.1), encoded by cef:CE1482 or csp:WM42_2428 or csp:WM42_0747 or csp:WM42_0128.
- H2O + Nicotinamide ⇌ NH3 + Niacin in the cytosol. Nicotinamidase (EC 3.5.1.19, 3.5.1.4), encoded by cstr:CBE89_03525.
- PPi + Nicotinate ribonucleotide ⇌ PRPP + Niacin in the cytosol. Nicotinate Phosphoribosyltransferase (EC 2.4.2.11), encoded by aaxa:NCTC10138_01451 or cstr:CBE89_03375.
- Nicotinate D-ribonucleoside + Phosphate ⇌ H+ + Niacin + Ribose 1-phosphate in the cytosol. Nicotinate D-ribonucleoside:orthophosphate ribosyltransferase (EC 2.4.2.1), encoded by csp:WM42_2193.
- Phosphate + N-Ribosylnicotinamide ⇌ H+ + Nicotinamide + Ribose 1-phosphate in the cytosol. N-Ribosylnicotinamide:orthophosphate ribosyltransferase (EC 2.4.2.1), encoded by csp:WM42_2193.
- ATP + Nicotinamide ribonucleotide ⇌ NAD + PPi in the cytosol. Atp:Nicotinamide-Nucleotide Adenylyltransferase, Nucleus (EC 2.7.7.1, 2.7.7.18), encoded by mul:MUL_3692 or cstr:CBE89_04085.
- H2O + Nicotinamide ribonucleotide ⇌ NH3 + Nicotinate ribonucleotide in the cytosol. Nicotinamide-D-ribonucleotide amidohydrolase (EC 3.5.1.42), encoded by cstr:CBE89_05875.
- H2O + Deamido-NAD ⇌ Nicotinate ribonucleotide + AMP + 2 H+ in the cytosol. Deamino-NAD+ nucleotidohydrolase (EC 3.6.1.22, 3.6.1.9), encoded by cstr:CBE89_10035 or mpa:MAP_3299c or pcag:NCTC12856_02066.
- H2O + Nicotinate ribonucleotide → Nicotinate D-ribonucleoside + Phosphate in the cytosol. Nicotinate D-ribonucleotide phosphohydrolase (EC 3.1.3.5), encoded by mlv:CVS47_03012 or tum:CBW65_15155 or ibu:IB211_02953c or bana:BARAN1_0251.
- ATP + Nicotinate ribonucleotide → PPi + Deamido-NAD in the cytosol. Atp:Nicotinamide-Nucleotide Adenylyltransferase, Nucleus (EC 2.7.7.1, 2.7.7.18), encoded by mul:MUL_3692 or cstr:CBE89_04085.
- NH3 + Deamido-NAD + ATP → NAD + PPi + AMP + 2 H+ in the cytosol. Nad(+) Synthetase (EC 6.3.1.5, 6.3.5.1), encoded by cstr:CBE89_03315.
- ATP + NAD ⇌ NADP + ADP + H+ in the cytosol. Rxnbwi-19.X (EC 2.7.1.23), encoded by actn:L083_6440 or cstr:CBE89_06910.
- NADP + L-Aspartate ⇌ NADPH + H+ + Iminoaspartate in the cytosol. L-aspartate:NADP+ oxidoreductase (deaminating) (EC 1.4.1.21), encoded by ldn:H9L06_04415.
- Iminoaspartate + Glycerone-phosphate → 2 H2O + Phosphate + H+ + Quinolinate in the cytosol. Quinolinate Synthase (EC 2.5.1.72), encoded by cvt:B843_06230.
- NAD + L-Aspartate ⇌ NADH + H+ + Iminoaspartate in the cytosol. L-aspartate:NAD+ oxidoreductase (deaminating) (EC 1.4.1.21), encoded by ldn:H9L06_04415.
- O2 + L-Aspartate → H2O2 + Iminoaspartate in the cytosol. L-Aspartate Oxidase (EC 1.4.3.16), encoded by cvt:B843_06235.